# Fatty acid degradation - Francisella tularensis subsp. novicida F6168
KEGG pathway ftd00071
Organism: Francisella tularensis subsp. novicida F6168 (Prokaryotes > Bacteria > other Gammaproteobacteria > Francisella)
The steps and any description are KEGG's general ones. This genome's genes are matched to them by orthology.
Class: Metabolism > Lipid metabolism

beta-Oxidation (module M00087, partly present)
1. Palmitoyl-CoA => trans-Hexadec-2-enoyl-CoA. Palmitoyl-CoA + FAD <=> trans-Hexadec-2-enoyl-CoA + FADH2 (R01279, EC 1.3.99.-). Catalysed by acyl-CoA dehydrogenase: AS84_1068.
2. trans-Hexadec-2-enoyl-CoA <=> (S)-3-Hydroxyhexadecanoyl-CoA. Reaction R04738. No gene is listed for this step.
3. (S)-3-Hydroxyhexadecanoyl-CoA <=> 3-Oxopalmitoyl-CoA. (S)-3-Hydroxyhexadecanoyl-CoA + NAD+ <=> 3-Oxopalmitoyl-CoA + NADH + H+ (R04737, EC 1.1.1.35). Catalysed by 3-hydroxyacyl-CoA dehydrogenase: AS84_1067.
4. 3-Oxopalmitoyl-CoA <=> Tetradecanoyl-CoA + Acetyl-CoA. Tetradecanoyl-CoA + Acetyl-CoA <=> CoA + 3-Oxopalmitoyl-CoA (R03991, EC 2.3.1.16). Catalysed by acetyl-CoA acyltransferase: AS84_1066.
5. Tetradecanoyl-CoA => trans-Tetradec-2-enoyl-CoA. Tetradecanoyl-CoA + FAD <=> trans-Tetradec-2-enoyl-CoA + FADH2 (R03990, EC 1.3.99.-). Catalysed by acyl-CoA dehydrogenase: AS84_1068.
6. trans-Tetradec-2-enoyl-CoA <=> (S)-3-Hydroxytetradecanoyl-CoA. Reaction R04740. No gene is listed for this step.
7. (S)-3-Hydroxytetradecanoyl-CoA <=> 3-Oxotetradecanoyl-CoA. (S)-3-Hydroxytetradecanoyl-CoA + NAD+ <=> 3-Oxotetradecanoyl-CoA + NADH (R04739, EC 1.1.1.35). Catalysed by 3-hydroxyacyl-CoA dehydrogenase: AS84_1067.
8. 3-Oxotetradecanoyl-CoA <=> Lauroyl-CoA + Acetyl-CoA. Lauroyl-CoA + Acetyl-CoA <=> CoA + 3-Oxotetradecanoyl-CoA (R03858, EC 2.3.1.16). Catalysed by acetyl-CoA acyltransferase: AS84_1066.
9. Lauroyl-CoA => 2-trans-Dodecenoyl-CoA. Lauroyl-CoA + FAD <=> 2-trans-Dodecenoyl-CoA + FADH2 (R03857, EC 1.3.99.-). Catalysed by acyl-CoA dehydrogenase: AS84_1068.
10. 2-trans-Dodecenoyl-CoA <=> (S)-3-Hydroxydodecanoyl-CoA. Reaction R04170. No gene is listed for this step.
11. (S)-3-Hydroxydodecanoyl-CoA <=> 3-Oxododecanoyl-CoA. (S)-3-Hydroxydodecanoyl-CoA + NAD+ <=> 3-Oxododecanoyl-CoA + NADH + H+ (R04741, EC 1.1.1.35). Catalysed by 3-hydroxyacyl-CoA dehydrogenase: AS84_1067.
12. 3-Oxododecanoyl-CoA <=> Decanoyl-CoA + Acetyl-CoA. Decanoyl-CoA + Acetyl-CoA <=> CoA + 3-Oxododecanoyl-CoA (R04742, EC 2.3.1.16). Catalysed by acetyl-CoA acyltransferase: AS84_1066.
13. Decanoyl-CoA => trans-Dec-2-enoyl-CoA. Decanoyl-CoA + FAD <=> trans-Dec-2-enoyl-CoA + FADH2 (R04754, EC 1.3.99.-). Catalysed by acyl-CoA dehydrogenase: AS84_1068.
14. trans-Dec-2-enoyl-CoA <=> (S)-Hydroxydecanoyl-CoA. Reaction R04744. No gene is listed for this step.
15. (S)-Hydroxydecanoyl-CoA <=> 3-Oxodecanoyl-CoA. (S)-Hydroxydecanoyl-CoA + NAD+ <=> 3-Oxodecanoyl-CoA + NADH + H+ (R04743, EC 1.1.1.35). Catalysed by 3-hydroxyacyl-CoA dehydrogenase: AS84_1067.
16. 3-Oxodecanoyl-CoA <=> Octanoyl-CoA + Acetyl-CoA. Octanoyl-CoA + Acetyl-CoA <=> CoA + 3-Oxodecanoyl-CoA (R03778, EC 2.3.1.16). Catalysed by acetyl-CoA acyltransferase: AS84_1066.
17. Octanoyl-CoA => trans-Oct-2-enoyl-CoA. Octanoyl-CoA + FAD <=> trans-Oct-2-enoyl-CoA + FADH2 (R03777, EC 1.3.99.-). Catalysed by acyl-CoA dehydrogenase: AS84_1068.
18. trans-Oct-2-enoyl-CoA <=> (S)-3-Hydroxyoctanoyl-CoA. Reaction R04746. No gene is listed for this step.
19. (S)-3-Hydroxyoctanoyl-CoA <=> 3-Oxooctanoyl-CoA. (S)-3-Hydroxyoctanoyl-CoA + NAD+ <=> 3-Oxooctanoyl-CoA + NADH + H+ (R04745, EC 1.1.1.35). Catalysed by 3-hydroxyacyl-CoA dehydrogenase: AS84_1067.
20. 3-Oxooctanoyl-CoA <=> Hexanoyl-CoA + Acetyl-CoA. Hexanoyl-CoA + Acetyl-CoA <=> CoA + 3-Oxooctanoyl-CoA (R04747, EC 2.3.1.16). Catalysed by acetyl-CoA acyltransferase: AS84_1066.
21. Hexanoyl-CoA => trans-Hex-2-enoyl-CoA. Hexanoyl-CoA + FAD <=> trans-Hex-2-enoyl-CoA + FADH2 (R04751, EC 1.3.99.-). Catalysed by acyl-CoA dehydrogenase: AS84_1068.
22. trans-Hex-2-enoyl-CoA <=> (S)-Hydroxyhexanoyl-CoA. Reaction R04749. No gene is listed for this step.
23. (S)-Hydroxyhexanoyl-CoA <=> 3-Oxohexanoyl-CoA. (S)-Hydroxyhexanoyl-CoA + NAD+ <=> 3-Oxohexanoyl-CoA + NADH + H+ (R04748, EC 1.1.1.35). Catalysed by 3-hydroxyacyl-CoA dehydrogenase: AS84_1067.
24. 3-Oxohexanoyl-CoA <=> Butanoyl-CoA + Acetyl-CoA. Acetyl-CoA + Butanoyl-CoA <=> CoA + 3-Oxohexanoyl-CoA (R01177, EC 2.3.1.16). Catalysed by acetyl-CoA acyltransferase: AS84_1066.
25. Butanoyl-CoA => Crotonoyl-CoA. Butanoyl-CoA + FAD <=> FADH2 + Crotonoyl-CoA (R01175, EC 1.3.99.-). Catalysed by acyl-CoA dehydrogenase: AS84_1068.
26. Crotonoyl-CoA <=> (S)-3-Hydroxybutanoyl-CoA. Reaction R03026. No gene is listed for this step.
27. (S)-3-Hydroxybutanoyl-CoA <=> Acetoacetyl-CoA. (S)-3-Hydroxybutanoyl-CoA + NAD+ <=> Acetoacetyl-CoA + NADH + H+ (R01975, EC 1.1.1.35). Catalysed by 3-hydroxyacyl-CoA dehydrogenase: AS84_1067.
28. Acetoacetyl-CoA <=> Acetyl-CoA. 2 Acetyl-CoA <=> CoA + Acetoacetyl-CoA (R00238, EC 2.3.1.16). Catalysed by acetyl-CoA acyltransferase: AS84_1066.

Further reactions
* Hexadecanoic acid <=> Palmitoyl-CoA. ATP + Hexadecanoic acid + CoA <=> AMP + Palmitoyl-CoA + Diphosphate (R01280, EC 6.2.1.3). Catalysed by long-chain-fatty-acid---CoA ligase: AS84_1239, AS84_1069.
* Primary alcohol <=> Aldehyde. Primary alcohol + NAD+ <=> Aldehyde + NADH + H+ (R00623, EC 1.1.1.1). Catalysed by S-(hydroxymethyl)glutathione dehydrogenase / alcohol dehydrogenase: AS84_291.

Modules complete in this genome
* beta-Oxidation, acyl-CoA synthesis (M00086)
